One subsystem of SRR9220552.asm1 (Gibbons-Lab/2021_microbiome_course_data), a genome-scale metabolic model of an organism or community that the file does not name: 6 reactions and 2 genes.
The model file names no subsystems; reactions are grouped by the subsystem or pathway that their identifiers have in BiGG, VMH, KEGG or MetaCyc, so a group may be only a fragment of its pathway.

1. Iron transport from ferric dicitrate via ABC system  periplasm
   ATP [cytosol] + Fe(III)dicitrate [periplasm] + H2O [cytosol] => ADP [cytosol] + Fe(III)dicitrate [cytosol] + H+ [cytosol] + Phosphate [cytosol]
   Genes: k141_33_372

2. Ferric dicitrate chelation
   2 Citrate + Iron (Fe3+) <=> Fe(III)dicitrate  (cytosol)
   Genes: none (spontaneous)

3. Ferrypioverdine  Pputida specific  Ton dependent transport
   Ferrypyoverdine P putida KT2440 specific [extracellular space] + H+ [periplasm] => Ferrypyoverdine P putida KT2440 specific [periplasm] + H+ [cytosol]

4. Ferrypyoverdine  dissociation reduction  Pputida specific
   2 Ferrypyoverdine P putida KT2440 specific + Reduced pyrroloquinoline-quinone <=> 2 Fe2+ + 2 H+ + Pyrroloquinoline-quinone + 2 Pyoverdine P putida specific  (periplasm)

5. Pyoverdine export system
   ATP [cytosol] + H2O [cytosol] + Pyoverdine P putida specific [periplasm] => ADP [cytosol] + H+ [cytosol] + Phosphate [cytosol] + Pyoverdine P putida specific [extracellular space]
   Genes: k141_33_439

6. Ferripyoverdine complex formation  P putida KT2440 specific
   Iron (Fe3+) + Pyoverdine P putida specific <=> Ferrypyoverdine P putida KT2440 specific  (extracellular space)
   Genes: none (spontaneous)

Subsystem: Iron uptake and metabolism